Nitrotoluene degradation in Bacillus sp. JS
Subsystem of Path2Models BMID000000142568, a genome-scale metabolic model of Bacillus sp. JS. It holds 1 reaction and 2 genes.
The model assigns no subsystems; reactions are grouped by the KEGG pathway of their KEGG reaction, so a group may be only a fragment of its pathway. Arrows are two-way because the pipeline did not curate directions.

1. R08034, EC 1.12.7.2, 1.12.99.6, 1.2.7.1, 1.2.7.4, 1.2.99.2, 2.1.1.245
   2,4-Diamino-6-nitrotoluene <-> 2,4-Diamino-6-hydroxylaminotoluene  (intracellular)
   Genes: MY9_2636 or MY9_3280